Reactions with no subsystem in Prochlorococcus marinus str. NATL2A (part 1 of 2)
Subsystem of KBase model GCF_000012465.1, a genome-scale metabolic model of Prochlorococcus marinus str. NATL2A. It holds 189 reactions and 156 genes.

- ATP + CoA + fa6 -> PPi + AMP + fa6coa in the cytosol. FACOAL160(ISO) (EC 6.2.1.3), encoded by PMN2A_RS02145.
- fa6coa + 1-isohexadecanoyl-sn-glycerol 3-phosphate -> CoA + H+ + 1,2-diisohexadecanoyl-sn-glycerol 3-phosphate in the cytosol. isohexadecanoyl-1-acylglycerol-3-phosphate O-acyltransferase (EC 2.3.1.51), encoded by PMN2A_RS00920.
- CTP + 1,2-diisohexadecanoyl-sn-glycerol 3-phosphate <-> PPi + H+ + CDP-1,2-diisohexadecanoylglycerol in the cytosol. isohexadecanoyl-phosphatidate cytidylyltransferase (EC 2.7.7.41), encoded by PMN2A_RS06485.
- Glycerol-3-phosphate + CDP-1,2-diisohexadecanoylglycerol <-> CMP + Diisohexadecanoylphosphatidylglycerophosphate in the cytosol. isohexadecanoyl-CDPdiacylglycerol:sn-glycerol-3-phosphate 3-phosphatidyltransferase (EC 2.7.8.5), encoded by PMN2A_RS03975.
- ATP + 1,2-Diisohexadecanoyl-sn-glycerol <-> ADP + 1,2-diisohexadecanoyl-sn-glycerol 3-phosphate in the cytosol. isohexadecanoyl-Diacylglycerol kinase (EC 2.7.1.107), encoded by PMN2A_RS01150.
- Glycerol-3-phosphate + fa6coa -> CoA + 1-isohexadecanoyl-sn-glycerol 3-phosphate in the cytosol. isohexadecanoyl-glycerol-3-phosphate O-acyltransferase (EC 2.3.1.15), encoded by PMN2A_RS07695 and PMN2A_RS00905.
- CoA + 2 H+ + 14-methyl-pentadecanoyl-ACP <-> fa6coa + ACP in the cytosol. 14-methyl-pentadecanoyl-ACP:[acyl-carrier-protein] transferase (EC 2.3.1.0), encoded by PMN2A_RS00915.
- CoA + Myristoyl-ACP <-> Myristoyl-CoA + ACP in the cytosol. [Acyl-carrier-protein] acetyltransferase, encoded by PMN2A_RS00915.
- Glycerol-3-phosphate + Myristoyl-CoA -> CoA + 1-tetradecanoyl-sn-glycerol 3-phosphate in the cytosol. myristoyl-glycerol-3-phosphate O-acyltransferase (EC 2.3.1.15), encoded by PMN2A_RS07695 and PMN2A_RS00905.
- H+ + Myristoyl-CoA + 1-tetradecanoyl-sn-glycerol 3-phosphate -> CoA + 1,2-ditetradecanoyl-sn-glycerol 3-phosphate in the cytosol. myristoyl-1-acylglycerol-3-phosphate O-acyltransferase (EC 2.3.1.51), encoded by PMN2A_RS00920.
- CoA + H+ + Octodecanoyl-ACP <-> strcoa + ACP in the cytosol. stearyl-ACP:[acyl-carrier-protein] transferase (EC 2.3.1.3), encoded by PMN2A_RS00915.
- H+ + strcoa + 1-octadecanoyl-sn-glycerol 3-phosphate -> CoA + 1,2-dioctadecanoyl-sn-glycerol 3-phosphate in the cytosol. stearoyl-1-acylglycerol-3-phosphate O-acyltransferase (EC 2.3.1.51), encoded by PMN2A_RS00920.
- CoA + 2 H+ + 13-methyl-tetra-decanoyl-ACP <-> fa3coa + ACP in the cytosol. 13-methyl-tetra-decanoyl-ACP:[acyl-carrier-protein] transferase (EC 2.3.1.0), encoded by PMN2A_RS00915.
- Glycerol-3-phosphate + fa3coa -> CoA + 1-isopentadecanoyl-sn-glycerol 3-phosphate in the cytosol. isopentadecanoyl-glycerol-3-phosphate O-acyltransferase (EC 2.3.1.15), encoded by PMN2A_RS07695 and PMN2A_RS00905.
- fa3coa + 1-isopentadecanoyl-sn-glycerol 3-phosphate -> CoA + H+ + 1,2-diisopentadecanoyl-sn-glycerol 3-phosphate in the cytosol. isopentadecanoyl-1-acylglycerol-3-phosphate O-acyltransferase (EC 2.3.1.51), encoded by PMN2A_RS00920.
- ATP + 1,2-Diisopentadecanoyl-sn-glycerol <-> ADP + 1,2-diisopentadecanoyl-sn-glycerol 3-phosphate in the cytosol. isopentadecanoyl-Diacylglycerol kinase (EC 2.7.1.107), encoded by PMN2A_RS01150.
- CTP + 1,2-diisopentadecanoyl-sn-glycerol 3-phosphate <-> PPi + H+ + CDP-1,2-diisopentadecanoylglycerol in the cytosol. isopentadecanoyl-phosphatidate cytidylyltransferase (EC 2.7.7.41), encoded by PMN2A_RS06485.
- Glycerol-3-phosphate + CDP-1,2-diisopentadecanoylglycerol <-> CMP + Diisopentadecanoylphosphatidylglycerophosphate in the cytosol. isopentadecanoyl-CDPdiacylglycerol:sn-glycerol-3-phosphate 3-phosphatidyltransferase (EC 2.7.8.5), encoded by PMN2A_RS03975.
- 2-Methylbutyryl-CoA + ACP <-> CoA + H+ + 2-methylbutyryl-ACP in the cytosol. 2-methylbutanoyl-CoA:[acyl-carrier-protein] transferase (EC 2.3.1.0), encoded by PMN2A_RS00915.
- Malonyl-acyl-carrierprotein- + 2-methylbutyryl-ACP -> CO2 + ACP + 4-methyl-3-oxo-hexanoyl-ACP in the cytosol. 4-methyl-3-oxo-hexanoyl-ACP:malonyl-[acyl-carrier-protein] C-acyltransferase (decarboxylating) (EC 2.3.1.0), encoded by PMN2A_RS00910 and PMN2A_RS09200.
- Isobutyryl-CoA + ACP <-> CoA + H+ + isobutyryl-ACP in the cytosol. 2-methylpropionyl-CoA:[acyl-carrier-protein] transferase (EC 2.3.1.0), encoded by PMN2A_RS00915.
- Malonyl-acyl-carrierprotein- + isobutyryl-ACP -> CO2 + ACP + 4-methyl-3-oxo-pentanoyl-ACP in the cytosol. 2-methylpropionyl-ACP:malonyl-[acyl-carrier-protein] C-acyltransferase (decarboxylating) (EC 2.3.1.0), encoded by PMN2A_RS00910 and PMN2A_RS09200.
- CoA + 2 H+ + 14-methyl-hexa-decanoyl-ACP <-> fa12coa + ACP in the cytosol. 14-methyl-hexa-decanoyl-ACP:[acyl-carrier-protein] transferase (EC 2.3.1.0), encoded by PMN2A_RS00915.
- fa12coa + 1-anteisoheptadecanoyl-sn-glycerol 3-phosphate -> CoA + H+ + 1,2-dianteisoheptadecanoyl-sn-glycerol 3-phosphate in the cytosol. anteisoheptadecanoyl-1-acylglycerol-3-phosphate O-acyltransferase (EC 2.3.1.51), encoded by PMN2A_RS00920.
- ATP + 1,2-Dianteisoheptadecanoyl-sn-glycerol <-> ADP + 1,2-dianteisoheptadecanoyl-sn-glycerol 3-phosphate in the cytosol. anteisoheptadecanoyl-Diacylglycerol kinase (EC 2.7.1.107), encoded by PMN2A_RS01150.
- CTP + 1,2-dianteisoheptadecanoyl-sn-glycerol 3-phosphate <-> PPi + H+ + CDP-1,2-dianteisoheptadecanoylglycerol in the cytosol. anteisoheptadecanoyl-phosphatidate cytidylyltransferase (EC 2.7.7.41), encoded by PMN2A_RS06485.
- Glycerol-3-phosphate + CDP-1,2-dianteisoheptadecanoylglycerol <-> CMP + Dianteisoheptadecanoylphosphatidylglycerophosphate in the cytosol. anteisoheptadecanoyl-CDPdiacylglycerol:sn-glycerol-3-phosphate 3-phosphatidyltransferase (EC 2.7.8.5), encoded by PMN2A_RS03975.
- H2O + Dianteisoheptadecanoylphosphatidylglycerophosphate -> Phosphate + H+ + Dianteisoheptadecanoylphosphatidylglycerol in the cytosol. anteisoheptadecanoyl-Phosphatidylglycerophosphate phosphohydrolase (EC 3.1.3.27), no gene assigned.
- 2 Dianteisoheptadecanoylphosphatidylglycerol -> Glycerol + Anteisoheptadecanoylcardiolipin (B. subtilis) in the cytosol. anteisoheptadecanoyl-cardiolipin synthase, no gene assigned.
- 35.5403 H2O + 40.1102 ATP + 0.00309647 NAD + 0.00309647 NADP + 0.00309647 CoA + 0.00309647 FAD + 0.00309647 Pyridoxal phosphate + 0.00309647 S-Adenosyl-L-methionine + 0.219088 L-Glutamate + 0.00309647 Heme + 0.00309647 Mn2+ + 0.50987 Glycine + 0.00309647 Zn2+ + 0.427934 L-Alanine + 0.135407 GTP + 0.285438 L-Lysine + 0.200831 L-Aspartate + 0.00309647 GSH + 0.00309647 Sulfate + 0.246697 L-Arginine + 0.0841036 CTP + 0.219088 L-Glutamine + 0.179456 L-Serine + 0.00309647 TPP + 0.00309647 Cu2+ + 0.127801 L-Methionine + 0.0908319 UTP + 0.00309647 Ca2+ + 0.0472019 L-Tryptophan + 0.154519 L-Phenylalanine + 0.120677 L-Tyrosine + 0.0761465 L-Cysteine + 0.00309647 Tetrahydrofolate + 0.00309647 Cl- + 0.375389 L-Leucine + 0.020798 dATP + 0.00309647 Putrescine + 0.0792636 L-Histidine + 0.184355 L-Proline + 0.200831 L-Asparagine + 0.00309647 Co2+ + 0.352233 L-Valine + 0.211073 L-Threonine + 0.00309647 Calomide + 0.00309647 10-Formyltetrahydrofolate + 0.00309647 K+ + 0.00309647 Riboflavin + 0.0112482 dGTP + 0.00309647 Mg + 0.00309647 Spermidine + 0.241799 L-Isoleucine + 0.00309647 5-Methyltetrahydrofolate + 0.0112482 dCTP + 0.020798 TTP + 0.00309647 Siroheme + 0.0250106 Bactoprenyl diphosphate + 0.00309647 Fe2+ + 0.00309647 fe3 + 0.00309647 ACP + 0.00309647 2-Demethylmenaquinone 8 + 0.0250106 core oligosaccharide lipid A + 0.00309647 Menaquinone 8 + 0.010648 phosphatidylethanolamine dioctadecanoyl + 0.010648 Phosphatidylglycerol dioctadecanoyl + 0.00309647 Ubiquinone-8 + 0.0250106 Peptidoglycan polymer (n subunits) + 0.010648 Diisoheptadecanoylphosphatidylethanolamine + 0.010648 Dianteisoheptadecanoylphosphatidylethanolamine + 0.010648 Diisoheptadecanoylphosphatidylglycerol + 0.010648 Dianteisoheptadecanoylphosphatidylglycerol + 0.010648 Stearoylcardiolipin (B. subtilis) + 0.010648 Isoheptadecanoylcardiolipin (B. subtilis) + 0.010648 Anteisoheptadecanoylcardiolipin (B. subtilis) + Protein biosynthesis + DNA replication + RNA transcription -> 40 ADP + 39.9969 Phosphate + 0.484611 PPi + 40 H+ + 0.00309647 Dimethylbenzimidazole + 0.00309647 Cobinamide + Biomass + 0.00309647 apo-ACP + 0.0250106 Peptidoglycan polymer (n-1 subunits) in the cytosol. GramNegativeBiomass auto biomass, no gene assigned.
- Undecaprenyl-diphospho-N-acetylmuramoyl--N-acetylglucosamine-L-ala-D-glu-meso-2-6-diaminopimeloyl-D-ala-D-ala + Peptidoglycan polymer (n-1 subunits) -> Bactoprenyl diphosphate + Peptidoglycan polymer (n subunits) in the cytosol. Peptidoglycan subunit synthesis, no gene assigned.
- L-Serine + CDP-1,2-dianteisoheptadecanoylglycerol -> CMP + 2 H+ + Dianteisoheptadecanoylphosphatidylserine in the cytosol. anteisoheptadecanoyl-CDPdiacylglycerol-serine O-phosphatidyltransferase (EC 2.7.8.8), no gene assigned.
- 2 H+ + Dianteisoheptadecanoylphosphatidylserine -> CO2 + Dianteisoheptadecanoylphosphatidylethanolamine in the cytosol. anteisoheptadecanoyl-phosphatidylserine decarboxylase (EC 4.1.1.65), no gene assigned.
- Glycerol-3-phosphate + fa12coa -> CoA + 1-anteisoheptadecanoyl-sn-glycerol 3-phosphate in the cytosol. anteisoheptadecanoyl-glycerol-3-phosphate O-acyltransferase (EC 2.3.1.15), encoded by PMN2A_RS07695 and PMN2A_RS00905.
- CoA + 2 H+ + 12-methyl-tetra-decanoyl-ACP <-> fa4coa + ACP in the cytosol. 12-methyl-tetra-decanoyl-ACP:[acyl-carrier-protein] transferase (EC 2.3.1.0), encoded by PMN2A_RS00915.
- Glycerol-3-phosphate + fa4coa -> CoA + 1-anteisopentadecanoyl-sn-glycerol 3-phosphate in the cytosol. anteisopentadecanoyl-glycerol-3-phosphate O-acyltransferase (EC 2.3.1.15), encoded by PMN2A_RS07695 and PMN2A_RS00905.
- fa4coa + 1-anteisopentadecanoyl-sn-glycerol 3-phosphate -> CoA + H+ + 1,2-dianteisopentadecanoyl-sn-glycerol 3-phosphate in the cytosol. anteisopentadecanoyl-1-acylglycerol-3-phosphate O-acyltransferase (EC 2.3.1.51), encoded by PMN2A_RS00920.
- CTP + 1,2-dianteisopentadecanoyl-sn-glycerol 3-phosphate <-> PPi + H+ + CDP-1,2-dianteisopentadecanoylglycerol in the cytosol. anteisopentadecanoyl-phosphatidate cytidylyltransferase (EC 2.7.7.41), encoded by PMN2A_RS06485.
- Glycerol-3-phosphate + CDP-1,2-dianteisopentadecanoylglycerol <-> CMP + Dianteisopentadecanoylphosphatidylglycerophosphate in the cytosol. anteisopentadecanoyl-CDPdiacylglycerol:sn-glycerol-3-phosphate 3-phosphatidyltransferase (EC 2.7.8.5), encoded by PMN2A_RS03975.
- ATP + 1,2-Dianteisopentadecanoyl-sn-glycerol <-> ADP + 1,2-dianteisopentadecanoyl-sn-glycerol 3-phosphate in the cytosol. anteisopentadecanoyl-Diacylglycerol kinase (EC 2.7.1.107), encoded by PMN2A_RS01150.
- CoA + 2 H+ + 12-methyl-tridecanoyl-ACP <-> fa1coa + ACP in the cytosol. 12-methyl-tridecanoyl-ACP:[acyl-carrier-protein] transferase (EC 2.3.1.0), encoded by PMN2A_RS00915.
- fa1coa + 1-isotetradecanoyl-sn-glycerol 3-phosphate -> CoA + H+ + 1,2-diisotetradecanoyl-sn-glycerol 3-phosphate in the cytosol. isotetradecanoyl-1-acylglycerol-3-phosphate O-acyltransferase (EC 2.3.1.51), encoded by PMN2A_RS00920.
- CTP + 1,2-diisotetradecanoyl-sn-glycerol 3-phosphate <-> PPi + H+ + CDP-1,2-diisotetradecanoylglycerol in the cytosol. isotetradecanoyl-phosphatidate cytidylyltransferase (EC 2.7.7.41), encoded by PMN2A_RS06485.
- Glycerol-3-phosphate + CDP-1,2-diisotetradecanoylglycerol <-> CMP + Diisotetradecanoylphosphatidylglycerophosphate in the cytosol. isotetradecanoyl-CDPdiacylglycerol:sn-glycerol-3-phosphate 3-phosphatidyltransferase (EC 2.7.8.5), encoded by PMN2A_RS03975.
- ATP + 1,2-Diisotetradecanoyl-sn-glycerol <-> ADP + 1,2-diisotetradecanoyl-sn-glycerol 3-phosphate in the cytosol. isotetradecanoyl-Diacylglycerol kinase (EC 2.7.1.107), encoded by PMN2A_RS01150.
- Glycerol-3-phosphate + fa1coa -> CoA + 1-isotetradecanoyl-sn-glycerol 3-phosphate in the cytosol. isotetradecanoyl-glycerol-3-phosphate O-acyltransferase (EC 2.3.1.15), encoded by PMN2A_RS07695 and PMN2A_RS00905.
- CoA + 2 H+ + 15-methyl-hexa-decanoyl-ACP <-> fa11coa + ACP in the cytosol. 15-methyl-hexa-decanoyl-ACP:[acyl-carrier-protein] transferase (EC 2.3.1.0), encoded by PMN2A_RS00915.
- Glycerol-3-phosphate + fa11coa -> CoA + 1-isoheptadecanoyl-sn-glycerol 3-phosphate in the cytosol. isoheptadecanoyl-glycerol-3-phosphate O-acyltransferase (EC 2.3.1.15), encoded by PMN2A_RS07695 and PMN2A_RS00905.
- fa11coa + 1-isoheptadecanoyl-sn-glycerol 3-phosphate -> CoA + H+ + 1,2-diisoheptadecanoyl-sn-glycerol 3-phosphate in the cytosol. isoheptadecanoyl-1-acylglycerol-3-phosphate O-acyltransferase (EC 2.3.1.51), encoded by PMN2A_RS00920.
- ATP + 1,2-Diisoheptadecanoyl-sn-glycerol <-> ADP + 1,2-diisoheptadecanoyl-sn-glycerol 3-phosphate in the cytosol. isoheptadecanoyl-Diacylglycerol kinase (EC 2.7.1.107), encoded by PMN2A_RS01150.
- CTP + 1,2-diisoheptadecanoyl-sn-glycerol 3-phosphate <-> PPi + H+ + CDP-1,2-diisoheptadecanoylglycerol in the cytosol. isoheptadecanoyl-phosphatidate cytidylyltransferase (EC 2.7.7.41), encoded by PMN2A_RS06485.
- Glycerol-3-phosphate + CDP-1,2-diisoheptadecanoylglycerol <-> CMP + Diisoheptadecanoylphosphatidylglycerophosphate in the cytosol. isoheptadecanoyl-CDPdiacylglycerol:sn-glycerol-3-phosphate 3-phosphatidyltransferase (EC 2.7.8.5), encoded by PMN2A_RS03975.
- H2O + Diisoheptadecanoylphosphatidylglycerophosphate -> Phosphate + H+ + Diisoheptadecanoylphosphatidylglycerol in the cytosol. isoheptadecanoyl-Phosphatidylglycerophosphate phosphohydrolase (EC 3.1.3.27), no gene assigned.
- 2 Diisoheptadecanoylphosphatidylglycerol -> Glycerol + Isoheptadecanoylcardiolipin (B. subtilis) in the cytosol. isoheptadecanoyl-cardiolipin synthase, no gene assigned.
- L-Serine + CDP-1,2-diisoheptadecanoylglycerol -> CMP + 2 H+ + Diisoheptadecanoylphosphatidylserine in the cytosol. isoheptadecanoyl-CDPdiacylglycerol-serine O-phosphatidyltransferase (EC 2.7.8.8), no gene assigned.
- 2 H+ + Diisoheptadecanoylphosphatidylserine -> CO2 + Diisoheptadecanoylphosphatidylethanolamine in the cytosol. isoheptadecanoyl-phosphatidylserine decarboxylase (EC 4.1.1.65), no gene assigned.
- Isovaleryl-CoA + ACP <-> CoA + H+ + isovaleryl-ACP in the cytosol. 3-methylbutanoyl-CoA:[acyl-carrier-protein] transferase (EC 2.3.1.0), encoded by PMN2A_RS00915.
- Malonyl-acyl-carrierprotein- + isovaleryl-ACP -> CO2 + ACP + 5-methyl-3-oxo-hexanoyl-ACP in the cytosol. 3-methylbutanoyl-ACP:malonyl-[acyl-carrier-protein] C-acyltransferase (decarboxylating) (EC 2.3.1.0), encoded by PMN2A_RS00910 and PMN2A_RS09200.
- NADPH + H+ + 5-methyl-3-oxo-hexanoyl-ACP <-> NADP + 5-methyl-3-hydroxy-hexanoyl-ACP in the cytosol. 5-methyl-3-oxo-hexanoyl-ACP:NADP+ oxidoreductase (EC 1.1.1.0), encoded by PMN2A_RS02385 and PMN2A_RS03305 and PMN2A_RS00425.
- 5-methyl-3-hydroxy-hexanoyl-ACP -> H2O + 5-methyl-trans-hex-2-enoyl-ACP in the cytosol. 5-methyl-3-hydroxy-hexanoyl-ACP hydro-lyase (EC 4.2.1.0), no gene assigned.
- NADH + H+ + 5-methyl-trans-hex-2-enoyl-ACP -> NAD + 5-methyl-hexanoyl-ACP in the cytosol. 5-methyl-trans-hex-2-enoyl-ACP:NAD+ oxidoreductase (A-specific) (EC 1.3.1.0), encoded by PMN2A_RS01645.
- Malonyl-acyl-carrierprotein- + 5-methyl-hexanoyl-ACP -> CO2 + ACP + 7-methyl-3-oxo-octanoyl-ACP in the cytosol. 5-methyl-hexanoyl-ACP:malonyl-[acyl-carrier-protein] C-acyltransferase (decarboxylating) (EC 2.3.1.0), encoded by PMN2A_RS00910 and PMN2A_RS09200.
- NADPH + H+ + 7-methyl-3-oxo-octanoyl-ACP <-> NADP + 7-methyl-3-hydroxy-octanoyl-ACP in the cytosol. 7-methyl-3-oxo-octanoyl-ACP:NADP+ oxidoreductase (EC 1.1.1.0), encoded by PMN2A_RS02385 and PMN2A_RS03305 and PMN2A_RS00425.
- 7-methyl-3-hydroxy-octanoyl-ACP -> H2O + 7-methyl-trans-oct-2-enoyl-ACP in the cytosol. 7-methyl-3-hydroxy-octanoyl-ACP hydro-lyase (EC 4.2.1.0), no gene assigned.
- NADH + H+ + 7-methyl-trans-oct-2-enoyl-ACP -> NAD + 7-methyl-octanoyl-ACP in the cytosol. 7-methyl-trans-oct-2-enoyl-ACP:NAD+ oxidoreductase (A-specific) (EC 1.3.1.0), encoded by PMN2A_RS01645.
- Malonyl-acyl-carrierprotein- + 7-methyl-octanoyl-ACP -> CO2 + ACP + 9-methyl-3-oxo-decanoyl-ACP in the cytosol. 7-methyl-octanoyl-ACP:malonyl-[acyl-carrier-protein] C-acyltransferase (decarboxylating) (EC 2.3.1.0), encoded by PMN2A_RS00910 and PMN2A_RS09200.
- NADPH + H+ + 9-methyl-3-oxo-decanoyl-ACP <-> NADP + 9-methyl-3-hydroxy-decanoyl-ACP in the cytosol. 9-methyl-3-oxo-decanoyl-ACP:NADP+ oxidoreductase (EC 1.1.1.0), encoded by PMN2A_RS02385 and PMN2A_RS03305 and PMN2A_RS00425.
- 9-methyl-3-hydroxy-decanoyl-ACP -> H2O + 9-methyl-trans-dec-2-enoyl-ACP in the cytosol. 9-methyl-3-hydroxy-decanoyl-ACP hydro-lyase (EC 4.2.1.0), no gene assigned.
- NADH + H+ + 9-methyl-trans-dec-2-enoyl-ACP -> NAD + 9-methyl-decanoyl-ACP in the cytosol. 9-methyl-trans-dec-2-enoyl-ACP:NAD+ oxidoreductase (A-specific) (EC 1.3.1.0), encoded by PMN2A_RS01645.
- Malonyl-acyl-carrierprotein- + 9-methyl-decanoyl-ACP -> CO2 + ACP + 11-methyl-3-oxo-dodecanoyl-ACP in the cytosol. 9-methyl-decanoyl-ACP:malonyl-[acyl-carrier-protein] C-acyltransferase (decarboxylating) (EC 2.3.1.0), encoded by PMN2A_RS00910 and PMN2A_RS09200.
- NADPH + H+ + 11-methyl-3-oxo-dodecanoyl-ACP <-> NADP + 11-methyl-3-hydroxy-dodecanoyl-ACP in the cytosol. 11-methyl-3-oxo-dodecanoyl-ACP:NADP+ oxidoreductase (EC 1.1.1.0), encoded by PMN2A_RS02385 and PMN2A_RS03305 and PMN2A_RS00425.
- 11-methyl-3-hydroxy-dodecanoyl-ACP -> H2O + 11-methyl-trans-dodec-2-enoyl-ACP in the cytosol. 11-methyl-3-hydroxy-dodecanoyl-ACP hydro-lyase (EC 4.2.1.0), no gene assigned.
- NADH + H+ + 11-methyl-trans-dodec-2-enoyl-ACP -> NAD + 11-methyl-dodecanoyl-ACP in the cytosol. 11-methyl-trans-dodec-2-enoyl-ACP:NAD+ oxidoreductase (A-specific) (EC 1.3.1.0), encoded by PMN2A_RS01645.
- Malonyl-acyl-carrierprotein- + 11-methyl-dodecanoyl-ACP -> CO2 + ACP + 13-methyl-3-oxo-tetra-decanoyl-ACP in the cytosol. 11-methyl-dodecanoyl-ACP:malonyl-[acyl-carrier-protein] C-acyltransferase (decarboxylating) (EC 2.3.1.0), encoded by PMN2A_RS00910 and PMN2A_RS09200.
- NADPH + H+ + 13-methyl-3-oxo-tetra-decanoyl-ACP <-> NADP + 13-methyl-3-hydroxy-tetra-decanoyl-ACP in the cytosol. 13-methyl-3-oxo-tetra-decanoyl-ACP:NADP+ oxidoreductase (EC 1.1.1.0), encoded by PMN2A_RS02385 and PMN2A_RS03305 and PMN2A_RS00425.
- 13-methyl-3-hydroxy-tetra-decanoyl-ACP -> H2O + 13-methyl-trans-tetra-dec-2-enoyl-ACP in the cytosol. 13-methyl-3-hydroxy-tetra-decanoyl-ACP hydro-lyase (EC 4.2.1.0), no gene assigned.
- NADH + H+ + 13-methyl-trans-tetra-dec-2-enoyl-ACP -> NAD + 13-methyl-tetra-decanoyl-ACP in the cytosol. 13-methyl-trans-tetra-dec-2-enoyl-ACP:NAD+ oxidoreductase (A-specific) (EC 1.3.1.0), encoded by PMN2A_RS01645.
- Malonyl-acyl-carrierprotein- + 13-methyl-tetra-decanoyl-ACP -> CO2 + ACP + 15-methyl-3-oxo-hexa-decanoyl-ACP in the cytosol. 13-methyl-tetra-decanoyl-ACP:malonyl-[acyl-carrier-protein] C-acyltransferase (decarboxylating) (EC 2.3.1.0), encoded by PMN2A_RS00910 and PMN2A_RS09200.
- NADPH + H+ + 15-methyl-3-oxo-hexa-decanoyl-ACP <-> NADP + 15-methyl-3-hydroxy-hexa-decanoyl-ACP in the cytosol. 15-methyl-3-oxo-hexa-decanoyl-ACP:NADP+ oxidoreductase (EC 1.1.1.0), encoded by PMN2A_RS02385 and PMN2A_RS03305 and PMN2A_RS00425.
- 15-methyl-3-hydroxy-hexa-decanoyl-ACP -> H2O + 15-methyl-trans-hexa-dec-2-enoyl-ACP in the cytosol. 15-methyl-3-hydroxy-hexa-decanoyl-ACP hydro-lyase (EC 4.2.1.0), no gene assigned.
- NADH + H+ + 15-methyl-trans-hexa-dec-2-enoyl-ACP -> NAD + 15-methyl-hexa-decanoyl-ACP in the cytosol. 15-methyl-trans-hexa-dec-2-enoyl-ACP:NAD+ oxidoreductase (A-specific) (EC 1.3.1.0), encoded by PMN2A_RS01645.
- NADPH + H+ + 4-methyl-3-oxo-pentanoyl-ACP <-> NADP + 4-methyl-3-hydroxy-pentanoyl-ACP in the cytosol. 4-methyl-3-oxo-pentanoyl-ACP:NADP+ oxidoreductase (EC 1.1.1.0), encoded by PMN2A_RS02385 and PMN2A_RS03305 and PMN2A_RS00425.
- NADPH + H+ + 4-methyl-3-oxo-hexanoyl-ACP <-> NADP + 4-methyl-3-hydroxy-hexanoyl-ACP in the cytosol. 4-methyl-3-oxo-hexanoyl-ACP:NADP+ oxidoreductase (EC 1.1.1.0), encoded by PMN2A_RS02385 and PMN2A_RS03305 and PMN2A_RS00425.
- 4-methyl-3-hydroxy-hexanoyl-ACP -> H2O + 4-methyl-trans-hex-2-enoyl-ACP in the cytosol. 4-methyl-3-hydroxy-hexanoyl-ACP hydro-lyase (EC 4.2.1.0), no gene assigned.
- NADH + H+ + 4-methyl-trans-hex-2-enoyl-ACP -> NAD + 4-methyl-hexanoyl-ACP in the cytosol. 4-methyl-trans-hex-2-enoyl-ACP:NAD+ oxidoreductase (A-specific) (EC 1.3.1.0), encoded by PMN2A_RS01645.
- Malonyl-acyl-carrierprotein- + 4-methyl-hexanoyl-ACP -> CO2 + ACP + 6-methyl-3-oxo-octanoyl-ACP in the cytosol. 4-methyl-hexanoyl-ACP:malonyl-[acyl-carrier-protein] C-acyltransferase (decarboxylating) (EC 2.3.1.0), encoded by PMN2A_RS00910 and PMN2A_RS09200.